iRR1083 (areias03/tmCOM): genome-scale metabolic model of Salmonella enterica subsp. enterica serovar Typhimurium str. LT2
File iRR1083.xml in the GitHub repository areias03/tmCOM.

The model has 1284 reactions, 942 metabolites and 1083 genes. Metabolites by compartment: cytosol 744, extra Cellular 198.
The model file names no subsystems; reactions are grouped by the subsystem or pathway that their identifiers have in BiGG, VMH, KEGG or MetaCyc, so a group may be only a fragment of its pathway.

Subsystems (reactions, genes):
- Exchange and demand reactions: 196, 0
- Transport: 177, 221
- Reactions with no subsystem: 138, 163
- Cofactor and Prosthetic Group Biosynthesis: 119, 108
- Alternate Carbon Metabolism: 99, 97
- Nucleotide Salvage Pathway: 78, 37
- Transport, extracellular: 67, 60
- Cell Envelope Biosynthesis: 46, 43
- Arginine and proline metabolism: 40, 36
- Oxidative Phosphorylation: 26, 61
- Purine and Pyrimidine Biosynthesis: 23, 21
- tRNA charging: 20, 22
- Glycolysis / Gluconeogenesis: 18, 27
- Lipopolysaccharide Biosynthesis / Recycling: 17, 15
- Threonine and Lysine Metabolism: 15, 18
- Valine, leucine, and isoleucine metabolism: 14, 18
- Tyrosine, Tryptophan, and Phenylalanine Metabolism: 14, 14
- Histidine metabolism: 11, 10
- Citric Acid Cycle: 11, 24
- Membrane Lipid Metabolism: 10, 8
- Alanine and Aspartate Metabolism: 9, 13
- Pyruvate metabolism: 8, 22
- Cysteine Metabolism: 8, 7
- Nucleotides and nucleic acids: 8, 2
- Methionine Metabolism: 7, 8
- Folate Metabolism: 7, 8
- Anaplerotic Reactions: 6, 6
- Pentose phosphate pathway: 6, 11
- Glycine and Serine Metabolism: 6, 9
- Amino acids and related molecules: 5, 5
- Vitamins and Cofactor Biosynthesis: 5, 5
- 4 hydroxyphenylacetate catabolism: 4, 5
- Glutamate metabolism: 4, 7
- Fatty Acid Metabolism: 4, 7
- Tyrosine metabolism: 4, 4
- Methylglyoxal Metabolism: 3, 4
- ATP-driven transport: 3, 13
- Nitrogen metabolism: 3, 3
- Glycerophospholipid metabolism: 3, 2
- Sulfur metabolism: 2, 3
- Inositol Metabolism: 2, 1
- Carbohydrates and related molecules: 2, 3
- Aminosugar metabolism: 1, 1
- Phosphonate and phosphinate metabolism: 1, 1
- Asparagine metabolism: 1, 1
- Translation: 1, 2
- ORN transport: 1, 4
- PEP-dependent transporter: 1, 7
- Selenoamino acid metabolism: 1, 1
- Polyprenyl Metabolism: 1, 1
- Butanoate metabolism: 1, 1
- Heme synthesis: 1, 1
- 1 2 Propanediol Catabolism: 1, 1
- Folate biosynthesis: 1, 1
- Vitamins & Cofactor Biosynthesis: 1, 2
- Glyoxylate Metabolism: 1, 4
- Transport, Vacuolar: 1, 1
- Tetrahydramethanopterin Biosynthesis: 1, 1
- Transport, Inner Membrane: 1, 5
- Methionine and cysteine metabolism: 1, 1
- Riboflavin metabolism: 1, 1
- Vitamin B12 metabolism: 1, 1
- Energy Metabolism: 1, 5
- Fructose and mannose metabolism: 1, 1
- Biomass and maintenance functions: 1, 0
- Thiamine metabolism: 1, 1
- Purine synthesis: 1, 1
- Nucleotide interconversion: 1, 1
- Cofactor biosynthesis: Vitamin B6: 1, 1
- Fatty acid synthesis: 1, 6
- Vitamin B6 metabolism: 1, 1
- Tetrahydrobiopterin: 1, 1
- Starch and sucrose metabolism: 1, 1
- Ubiquinone and other terpenoid-quinone biosynthesis: 1, 2
- ICIT transport: 1, 0
- ROS Detoxification: 1, 3
- Glycine, serine, alanine, and threonine metabolism: 1, 1
- Glycogen and sucrose metabolism: 1, 3

Biomass reaction BIOMASS: 0.256058 L Glutamate [cytosol] + 0.317225 L Serine [cytosol] + 0.256971 L Proline [cytosol] + 0.374015 L Aspartate [cytosol] + 0.000188 1 2 diacylglycerol S typhimurium [cytosol] + 0.00042 Phosphatidylglycerol S typhimurium [cytosol] + 0.007 Spermidine [cytosol] + 0.130805 L Arginine [cytosol] + 0.017197 L Cysteine [cytosol] + 0.049404 peptidoglycan subunit of Salmonella [cytosol] + 1e-05 FAD [cytosol] + 1.49896 Glycine [cytosol] + 0.349831 L Threonine [cytosol] + 0.272689 L Asparagine [cytosol] + 6e-06 Coenzyme A [cytosol] + 4e-06 Phosphatidate S typhimurium [cytosol] + 0.028567 dGTP [cytosol] + 0.748399 L Alanine [cytosol] + 59.9643 ATP [cytosol] + 0.206491 L Leucine [cytosol] + 5e-05 Nicotinamide adenine dinucleotide reduced [cytosol] + 0.00013 Nicotinamide adenine dinucleotide phosphate [cytosol] + 0.027476 glycogen [cytosol] + 0.0004 Nicotinamide adenine dinucleotide phosphate reduced [cytosol] + 53.3039 H2O [cytosol] + 0.087361 L Isoleucine [cytosol] + 1.4e-05 Cardiolipin S typhimurium [cytosol] + 5e-05 Acetyl CoA [cytosol] + 0.311404 L Lysine [cytosol] + 4e-06 Phosphatidylserine S typhimurium [cytosol] + 0.284577 L Valine [cytosol] + 0.026137 dTTP [cytosol] + 0.067143 L Histidine [cytosol] + 0.104726 L Methionine [cytosol] + 0.001531 Phosphatidylethanolamine S typhimurium [cytosol] + 0.001 AMP [cytosol] + 0.026137 dATP [cytosol] + 0.00215 Nicotinamide adenine dinucleotide [cytosol] + 0.166895 CTP [cytosol] + 3e-06 Succinyl CoA [cytosol] + 0.003 UDPglucose [cytosol] + 0.154549 UTP [cytosol] + 0.200228 L Glutamine [cytosol] + 0.087887 L Tryptophan [cytosol] + 0.040246 L Tyrosine [cytosol] + 0.028567 dCTP [cytosol] + 0.035 Putrescine [cytosol] + 0.186332 GTP [cytosol] + 0.05 5 Methyltetrahydrofolate [cytosol] + 0.000937 Lipopolysaccharide O5 Salmonella [extra Cellular] + 0.13874 L Phenylalanine [cytosol] => 0.771532 Diphosphate [cytosol] + 58.2669 H [cytosol] + 59.81 Phosphate [cytosol] + 59.81 ADP [cytosol]